Cardiolipin Biosynthesis CL(a-13:0/a-21:0/i-12:0/a-21:0) (SMP0044723, PW045627)

Organism: Homo sapiens
Category: Disease

Summary
Cardiolipin (CL) is an important component of the inner mitochondrial membrane where it constitutes about 20% of the total lipid composition. It is essential for the optimal function of numerous enzymes that are involved in mitochondrial energy metabolism. (Wikipedia) Cardiolipin biosynthesis occurs mainly in the mitochondria, but there also exists an alternative synthesis route for CDP-diacylglycerol that takes place in the endoplasmic reticulum. This second route may supplement this pathway. All membrane-localized enzymes are coloured dark green in the image. First, dihydroxyacetone phosphate (or glycerone phosphate) from glycolysis is used by the cytosolic enzyme glycerol-3-phosphate dehydrogenase [NAD(+)] to synthesize sn-glycerol 3-phosphate. Second, the mitochondrial outer membrane enzyme glycerol-3-phosphate acyltransferase esterifies an acyl-group to the sn-1 position of sn-glycerol 3-phosphate to form 1-acyl-sn-glycerol 3-phosphate (lysophosphatidic acid or LPA). Third, the enzyme 1-acyl-sn-glycerol-3-phosphate acyltransferase converts LPA into phosphatidic acid (PA or 1,2-diacyl-sn-glycerol 3-phosphate) by esterifying an acyl-group to the sn-2 position of the glycerol backbone. PA is then transferred to the inner mitochondrial membrane to continue cardiolipin synthesis. Fourth, magnesium-dependent phosphatidate cytidylyltransferase catalyzes the conversion of PA into CDP-diacylglycerol. Fifth, CDP-diacylglycerol--glycerol-3-phosphate 3-phosphatidyltransferase synthesizes phosphatidylglycerophosphate (PGP). Sixth, phosphatidylglycerophosphatase and protein-tyrosine phosphatase dephosphorylates PGP to form phosphatidylglycerol (PG). Last, cardiolipin synthase catalyzes the synthesis of cardiolipin by transferring a phosphatidyl group from a second CDP-diacylglycerol to PG. It requires a divalent metal cation cofactor. Newly synthesized cardiolipins undergo remodeling, a process carried out by the enzyme tafazzin. A mutated tafazzin gene disrupts this post-synthetic remodeling and causes Barth syndrome (BTHS), an X-linked human disease (PMID: 16973164). BTHS patients seem to lack acyl specificity and consequently, many potential cardiolipin species can exist (PMID: 16226238).

Steps
1. NADH + Dihydroxyacetone phosphate + Hydrogen Ion => NAD + Glycerol 3-phosphate; catalyst: Glycerol-3-phosphate dehydrogenase [NAD(+)], cytoplasmic (GPD1)
2. Anteisotridecanoyl-CoA + Glycerol 3-phosphate => Coenzyme A + LPA(a-13:0/0:0); catalyst: Glycerol-3-phosphate acyltransferase 1, mitochondrial (GPAM)
3. Anteisoheneicosanoyl-CoA + LPA(a-13:0/0:0) => Coenzyme A + PA(a-13:0/a-21:0); catalyst: 1-acyl-sn-glycerol-3-phosphate acyltransferase epsilon (AGPAT5)
4. Cytidine triphosphate + PA(a-13:0/a-21:0) => CDP-DG(a-13:0/a-21:0) + Pyrophosphate; catalyst: Phosphatidate cytidylyltransferase 2 (CDS2); EC 2.7.7.41
5. CDP-DG(a-13:0/a-21:0) + Glycerol 3-phosphate => Cytidine monophosphate + PGP(a-13:0/a-21:0); catalyst: CDP-diacylglycerol--glycerol-3-phosphate 3-phosphatidyltransferase, mitochondrial (PGS1); EC 2.7.8.5
6. PGP(a-13:0/a-21:0) + Water => PG(a-13:0/a-21:0) + Phosphate; catalyst: Phosphatidylglycerophosphatase and protein-tyrosine phosphatase 1 (PTPMT1)
7. PG(a-13:0/a-21:0) + CDP-DG(i-12:0/a-21:0) => Cytidine monophosphate + CL(a-13:0/a-21:0/i-12:0/a-21:0); catalyst: Cardiolipin synthase (CRLS1)

Linked pathways
Glycolysis via Dihydroxyacetone phosphate

Proteins
Phosphatidate cytidylyltransferase 2 (CDS2, O95674); Cardiolipin synthase (CRLS1, Q9UJA2); CDP-diacylglycerol--glycerol-3-phosphate 3-phosphatidyltransferase, mitochondrial (PGS1, Q32NB8); Glycerol-3-phosphate acyltransferase 1, mitochondrial (GPAM, Q9HCL2); Glycerol-3-phosphate dehydrogenase [NAD(+)], cytoplasmic (GPD1, P21695); Phosphatidylglycerophosphatase and protein-tyrosine phosphatase 1 (PTPMT1, Q8WUK0); 1-acyl-sn-glycerol-3-phosphate acyltransferase epsilon (AGPAT5, Q9NUQ2)

Metabolites
Anteisoheneicosanoyl-CoA; Anteisotridecanoyl-CoA; CDP-DG(a-13:0/a-21:0); CDP-DG(i-12:0/a-21:0); CL(a-13:0/a-21:0/i-12:0/a-21:0); Coenzyme A; Cytidine monophosphate; Cytidine triphosphate; Dihydroxyacetone phosphate; Glycerol 3-phosphate; Hydrogen Ion; LPA(a-13:0/0:0); NAD; NADH; PA(a-13:0/a-21:0); PG(a-13:0/a-21:0); PGP(a-13:0/a-21:0); Phosphate; Pyrophosphate; Water

References
PMID 16678169, PMID 21173190, PMID 22409430, PMID 18238778, PMID 16460752, PMID 24549054, PMID 7772607, PMID 14702039, PMID 17974005